# Teichoic acid biosynthesis - Buchnera aphidicola Ua (Uroleucon ambrosiae)
KEGG pathway buh00552
Organism: Buchnera aphidicola Ua (Uroleucon ambrosiae) (Prokaryotes > Bacteria > Enterobacteria > Buchnera)
Genes are placed on KEGG's reference pathway by orthology. The organism may not use every step.
Class: Metabolism > Glycan biosynthesis and metabolism

Teichoic acids (TAs) are a class of cell surface glycopolymers found in the cell wall of Gram-positive bacteria. They are anionic polymers consisting of glycerol phosphate (GroP) or ribitol phosphate (RboP) repeat units linked by phosphodiester bonds. There are two types of teichoic acids: wall teichoic acid (WTA), which is attached to peptidoglycan by a disaccharide linkage unit, and lipoteichoic acid (LTA), which is attached to the plasma membrane by the Glc-DAG anchor. The repat units of both WTA and LTA may further be modified by glycosyl residues and/or D-alanine esters, generating structural variations.

Reactions:
  di-trans,poly-cis-Undecaprenyl diphosphate => di-trans,poly-cis-Undecaprenyl phosphate. di-trans,poly-cis-Undecaprenyl diphosphate + H2O <=> di-trans,poly-cis-Undecaprenyl phosphate + Orthophosphate (R05627, EC 3.6.1.27). Catalysed by undecaprenyl-diphosphatase: bacA (BUAMB_058).
